Pathway: Metabolic pathways - Burkholderia territorii (part 1 of 11)
KEGG pathway btei01100
Organism: Burkholderia territorii (Prokaryotes > Bacteria > Betaproteobacteria > Burkholderia)
The steps and any description are KEGG's general ones. This genome's genes are matched to them by orthology.
Class: Pathway map

[Fatty acid biosynthesis, elongation (module M00083, complete in this genome)]
Step 1: Acetyl-[acyl-carrier protein] + Malonyl-[acyl-carrier protein] <=> Acetoacetyl-[acp]. Acetyl-[acyl-carrier protein] + Malonyl-[acyl-carrier protein] <=> Acetoacetyl-[acp] + CO2 + Acyl-carrier protein (R04355, EC 2.3.1.179, 2.3.1.41). Catalysed by 3-oxoacyl-[acyl-carrier-protein] synthase I: WS51_04295, WS51_04315, WS51_24180; 3-oxoacyl-[acyl-carrier-protein] synthase II: WS51_04310, WS51_15875.
Step 2: Acetoacetyl-[acp] <=> (3R)-3-Hydroxybutanoyl-[acyl-carrier protein]. (3R)-3-Hydroxybutanoyl-[acyl-carrier protein] + NADP+ <=> Acetoacetyl-[acp] + NADPH + H+ (R04533, EC 1.1.1.100). Catalysed by 3-oxoacyl-[acyl-carrier protein] reductase: WS51_01675, fabG (WS51_04305), WS51_07350, fabG (WS51_15865), WS51_17320, WS51_21845, fabG (WS51_22350), WS51_24140.
Step 3: (3R)-3-Hydroxybutanoyl-[acyl-carrier protein] <=> But-2-enoyl-[acyl-carrier protein]. (3R)-3-Hydroxybutanoyl-[acyl-carrier protein] <=> But-2-enoyl-[acyl-carrier protein] + H2O (R04428, EC 4.2.1.59). Catalysed by 3-hydroxyacyl-[acyl-carrier-protein] dehydratase: fabZ (WS51_20380).
Step 4: But-2-enoyl-[acyl-carrier protein] <=> Butyryl-[acp]. Butyryl-[acp] + NAD+ <=> But-2-enoyl-[acyl-carrier protein] + NADH + H+ (R04429, EC 1.3.1.9). Catalysed by enoyl-[acyl-carrier protein] reductase / trans-2-enoyl-CoA reductase (NAD+): WS51_09975.
Step 5: Butyryl-[acp] + Malonyl-[acyl-carrier protein] <=> 3-Oxohexanoyl-[acp]. Butyryl-[acp] + Malonyl-[acyl-carrier protein] <=> 3-Oxohexanoyl-[acp] + CO2 + Acyl-carrier protein (R04952, EC 2.3.1.179, 2.3.1.41). Catalysed by 3-oxoacyl-[acyl-carrier-protein] synthase I: WS51_04295, WS51_04315, WS51_24180; 3-oxoacyl-[acyl-carrier-protein] synthase II: WS51_04310, WS51_15875.
Step 6: 3-Oxohexanoyl-[acp] <=> (3R)-3-Hydroxyhexanoyl-[acyl-carrier protein]. (3R)-3-Hydroxyhexanoyl-[acyl-carrier protein] + NADP+ <=> 3-Oxohexanoyl-[acp] + NADPH + H+ (R04953, EC 1.1.1.100). Catalysed by 3-oxoacyl-[acyl-carrier protein] reductase: WS51_01675, fabG, WS51_07350, WS51_17320, WS51_21845, WS51_24140.
Step 7: (3R)-3-Hydroxyhexanoyl-[acyl-carrier protein] <=> trans-Hex-2-enoyl-[acp]. (3R)-3-Hydroxyhexanoyl-[acyl-carrier protein] <=> trans-Hex-2-enoyl-[acp] + H2O (R04954, EC 4.2.1.59). Catalysed by 3-hydroxyacyl-[acyl-carrier-protein] dehydratase: fabZ.
Step 8: trans-Hex-2-enoyl-[acp] <=> Hexanoyl-[acp]. Hexanoyl-[acp] + NAD+ <=> trans-Hex-2-enoyl-[acp] + NADH + H+ (R04955, EC 1.3.1.9). Catalysed by enoyl-[acyl-carrier protein] reductase / trans-2-enoyl-CoA reductase (NAD+): WS51_09975.
Step 9: Hexanoyl-[acp] + Malonyl-[acyl-carrier protein] <=> 3-Oxooctanoyl-[acp]. Hexanoyl-[acp] + Malonyl-[acyl-carrier protein] <=> 3-Oxooctanoyl-[acp] + CO2 + Acyl-carrier protein (R04957, EC 2.3.1.179, 2.3.1.41). Catalysed by 3-oxoacyl-[acyl-carrier-protein] synthase I: WS51_04295, WS51_04315, WS51_24180; 3-oxoacyl-[acyl-carrier-protein] synthase II: WS51_04310, WS51_15875.
Step 10: 3-Oxooctanoyl-[acp] <=> (3R)-3-Hydroxyoctanoyl-[acyl-carrier protein]. (3R)-3-Hydroxyoctanoyl-[acyl-carrier protein] + NADP+ <=> 3-Oxooctanoyl-[acp] + NADPH + H+ (R04536, EC 1.1.1.100). Catalysed by 3-oxoacyl-[acyl-carrier protein] reductase: WS51_01675, fabG, WS51_07350, WS51_17320, WS51_21845, WS51_24140.
Step 11: (3R)-3-Hydroxyoctanoyl-[acyl-carrier protein] <=> trans-Oct-2-enoyl-[acp]. (3R)-3-Hydroxyoctanoyl-[acyl-carrier protein] <=> trans-Oct-2-enoyl-[acp] + H2O (R04537, EC 4.2.1.59). Catalysed by 3-hydroxyacyl-[acyl-carrier-protein] dehydratase: fabZ.
Step 12: trans-Oct-2-enoyl-[acp] <=> Octanoyl-[acp]. Octanoyl-[acp] + NAD+ <=> trans-Oct-2-enoyl-[acp] + NADH + H+ (R04958, EC 1.3.1.9). Catalysed by enoyl-[acyl-carrier protein] reductase / trans-2-enoyl-CoA reductase (NAD+): WS51_09975.
Step 13: Octanoyl-[acp] + Malonyl-[acyl-carrier protein] <=> 3-Oxodecanoyl-[acp]. Octanoyl-[acp] + Malonyl-[acyl-carrier protein] <=> 3-Oxodecanoyl-[acp] + CO2 + Acyl-carrier protein (R04960, EC 2.3.1.179, 2.3.1.41). Catalysed by 3-oxoacyl-[acyl-carrier-protein] synthase I: WS51_04295, WS51_04315, WS51_24180; 3-oxoacyl-[acyl-carrier-protein] synthase II: WS51_04310, WS51_15875.
Step 14: 3-Oxodecanoyl-[acp] <=> (3R)-3-Hydroxydecanoyl-[acyl-carrier protein]. (3R)-3-Hydroxydecanoyl-[acyl-carrier protein] + NADP+ <=> 3-Oxodecanoyl-[acp] + NADPH (R04534, EC 1.1.1.100). Catalysed by 3-oxoacyl-[acyl-carrier protein] reductase: WS51_01675, fabG, WS51_07350, WS51_17320, WS51_21845, WS51_24140.
Step 15: (3R)-3-Hydroxydecanoyl-[acyl-carrier protein] <=> trans-Dec-2-enoyl-[acp]. (3R)-3-Hydroxydecanoyl-[acyl-carrier protein] <=> trans-Dec-2-enoyl-[acp] + H2O (R04535, EC 4.2.1.59). Catalysed by 3-hydroxyacyl-[acyl-carrier-protein] dehydratase: fabZ.
Step 16: trans-Dec-2-enoyl-[acp] <=> Decanoyl-[acp]. Decanoyl-[acp] + NAD+ <=> trans-Dec-2-enoyl-[acp] + NADH + H+ (R04961, EC 1.3.1.9). Catalysed by enoyl-[acyl-carrier protein] reductase / trans-2-enoyl-CoA reductase (NAD+): WS51_09975.
Step 17: Decanoyl-[acp] + Malonyl-[acyl-carrier protein] <=> 3-Oxododecanoyl-[acp]. Decanoyl-[acp] + Malonyl-[acyl-carrier protein] <=> 3-Oxododecanoyl-[acp] + CO2 + Acyl-carrier protein (R04963, EC 2.3.1.179, 2.3.1.41). Catalysed by 3-oxoacyl-[acyl-carrier-protein] synthase I: WS51_04295, WS51_04315, WS51_24180; 3-oxoacyl-[acyl-carrier-protein] synthase II: WS51_04310, WS51_15875.
Step 18: 3-Oxododecanoyl-[acp] <=> (3R)-3-Hydroxydodecanoyl-[acyl-carrier protein]. (3R)-3-Hydroxydodecanoyl-[acyl-carrier protein] + NADP+ <=> 3-Oxododecanoyl-[acp] + NADPH + H+ (R04964, EC 1.1.1.100). Catalysed by 3-oxoacyl-[acyl-carrier protein] reductase: WS51_01675, fabG, WS51_07350, WS51_17320, WS51_21845, WS51_24140.
Step 19: (3R)-3-Hydroxydodecanoyl-[acyl-carrier protein] <=> trans-Dodec-2-enoyl-[acp]. (3R)-3-Hydroxydodecanoyl-[acyl-carrier protein] <=> trans-Dodec-2-enoyl-[acp] + H2O (R04965, EC 4.2.1.59). Catalysed by 3-hydroxyacyl-[acyl-carrier-protein] dehydratase: fabZ.
Step 20: trans-Dodec-2-enoyl-[acp] <=> Dodecanoyl-[acyl-carrier protein]. Dodecanoyl-[acyl-carrier protein] + NAD+ <=> trans-Dodec-2-enoyl-[acp] + NADH + H+ (R04724, EC 1.3.1.9). Catalysed by enoyl-[acyl-carrier protein] reductase / trans-2-enoyl-CoA reductase (NAD+): WS51_09975.
Step 21: Dodecanoyl-[acyl-carrier protein] + Malonyl-[acyl-carrier protein] <=> 3-Oxotetradecanoyl-[acp]. Dodecanoyl-[acyl-carrier protein] + Malonyl-[acyl-carrier protein] <=> 3-Oxotetradecanoyl-[acp] + CO2 + Acyl-carrier protein (R04726, EC 2.3.1.179, 2.3.1.41). Catalysed by 3-oxoacyl-[acyl-carrier-protein] synthase I: WS51_04295, WS51_04315, WS51_24180; 3-oxoacyl-[acyl-carrier-protein] synthase II: WS51_04310, WS51_15875.
Step 22: 3-Oxotetradecanoyl-[acp] <=> (3R)-3-Hydroxytetradecanoyl-[acyl-carrier protein]. (3R)-3-Hydroxytetradecanoyl-[acyl-carrier protein] + NADP+ <=> 3-Oxotetradecanoyl-[acp] + NADPH + H+ (R04566, EC 1.1.1.100). Catalysed by 3-oxoacyl-[acyl-carrier protein] reductase: WS51_01675, fabG, WS51_07350, WS51_17320, WS51_21845, WS51_24140.
Step 23: (3R)-3-Hydroxytetradecanoyl-[acyl-carrier protein] <=> trans-Tetradec-2-enoyl-[acp]. (3R)-3-Hydroxytetradecanoyl-[acyl-carrier protein] <=> trans-Tetradec-2-enoyl-[acp] + H2O (R04568, EC 4.2.1.59). Catalysed by 3-hydroxyacyl-[acyl-carrier-protein] dehydratase: fabZ.
Step 24: trans-Tetradec-2-enoyl-[acp] <=> Tetradecanoyl-[acp]. Tetradecanoyl-[acp] + NAD+ <=> trans-Tetradec-2-enoyl-[acp] + NADH + H+ (R04966, EC 1.3.1.9). Catalysed by enoyl-[acyl-carrier protein] reductase / trans-2-enoyl-CoA reductase (NAD+): WS51_09975.
Step 25: Tetradecanoyl-[acp] + Malonyl-[acyl-carrier protein] <=> 3-Oxohexadecanoyl-[acp]. Tetradecanoyl-[acp] + Malonyl-[acyl-carrier protein] <=> 3-Oxohexadecanoyl-[acp] + CO2 + Acyl-carrier protein (R04968, EC 2.3.1.179, 2.3.1.41). Catalysed by 3-oxoacyl-[acyl-carrier-protein] synthase I: WS51_04295, WS51_04315, WS51_24180; 3-oxoacyl-[acyl-carrier-protein] synthase II: WS51_04310, WS51_15875.
Step 26: 3-Oxohexadecanoyl-[acp] <=> (3R)-3-Hydroxypalmitoyl-[acyl-carrier protein]. (3R)-3-Hydroxypalmitoyl-[acyl-carrier protein] + NADP+ <=> 3-Oxohexadecanoyl-[acp] + NADPH + H+ (R04543, EC 1.1.1.100). Catalysed by 3-oxoacyl-[acyl-carrier protein] reductase: WS51_01675, fabG, WS51_07350, WS51_17320, WS51_21845, WS51_24140.
Step 27: (3R)-3-Hydroxypalmitoyl-[acyl-carrier protein] <=> trans-Hexadec-2-enoyl-[acp]. (3R)-3-Hydroxypalmitoyl-[acyl-carrier protein] <=> trans-Hexadec-2-enoyl-[acp] + H2O (R04544, EC 4.2.1.59). Catalysed by 3-hydroxyacyl-[acyl-carrier-protein] dehydratase: fabZ.
Step 28: trans-Hexadec-2-enoyl-[acp] <=> Hexadecanoyl-[acp]. Hexadecanoyl-[acp] + NAD+ <=> trans-Hexadec-2-enoyl-[acp] + NADH + H+ (R04969, EC 1.3.1.9). Catalysed by enoyl-[acyl-carrier protein] reductase / trans-2-enoyl-CoA reductase (NAD+): WS51_09975.

[beta-Oxidation (module M00087, complete in this genome)]
Step 1: Palmitoyl-CoA <=> trans-Hexadec-2-enoyl-CoA. Palmitoyl-CoA + FAD <=> trans-Hexadec-2-enoyl-CoA + FADH2 (R01279, EC 1.3.8.7). Catalysed by acyl-CoA dehydrogenase: WS51_00415, WS51_04435.
Step 2: trans-Hexadec-2-enoyl-CoA <=> (S)-3-Hydroxyhexadecanoyl-CoA. (S)-3-Hydroxyhexadecanoyl-CoA <=> trans-Hexadec-2-enoyl-CoA + H2O (R04738, EC 4.2.1.17). Catalysed by enoyl-CoA hydratase: WS51_13065.
Step 3: (S)-3-Hydroxyhexadecanoyl-CoA <=> 3-Oxopalmitoyl-CoA. (S)-3-Hydroxyhexadecanoyl-CoA + NAD+ <=> 3-Oxopalmitoyl-CoA + NADH + H+ (R04737, EC 1.1.1.35). Catalysed by 3-hydroxyacyl-CoA dehydrogenase: WS51_19915, WS51_23975, WS51_24750.
Step 4: 3-Oxopalmitoyl-CoA <=> Tetradecanoyl-CoA + Acetyl-CoA. Tetradecanoyl-CoA + Acetyl-CoA <=> CoA + 3-Oxopalmitoyl-CoA (R03991, EC 2.3.1.16). Catalysed by acetyl-CoA acyltransferase: WS51_05750, WS51_05780, WS51_19905, WS51_23970.
Step 5: Tetradecanoyl-CoA <=> trans-Tetradec-2-enoyl-CoA. Tetradecanoyl-CoA + FAD <=> trans-Tetradec-2-enoyl-CoA + FADH2 (R03990, EC 1.3.8.7). Catalysed by acyl-CoA dehydrogenase: WS51_00415, WS51_04435.
Step 6: trans-Tetradec-2-enoyl-CoA <=> (S)-3-Hydroxytetradecanoyl-CoA. (S)-3-Hydroxytetradecanoyl-CoA <=> trans-Tetradec-2-enoyl-CoA + H2O (R04740, EC 4.2.1.17). Catalysed by enoyl-CoA hydratase: WS51_13065.
Step 7: (S)-3-Hydroxytetradecanoyl-CoA <=> 3-Oxotetradecanoyl-CoA. (S)-3-Hydroxytetradecanoyl-CoA + NAD+ <=> 3-Oxotetradecanoyl-CoA + NADH (R04739, EC 1.1.1.35). Catalysed by 3-hydroxyacyl-CoA dehydrogenase: WS51_19915, WS51_23975, WS51_24750.
Step 8: 3-Oxotetradecanoyl-CoA <=> Lauroyl-CoA + Acetyl-CoA. Lauroyl-CoA + Acetyl-CoA <=> CoA + 3-Oxotetradecanoyl-CoA (R03858, EC 2.3.1.16). Catalysed by acetyl-CoA acyltransferase: WS51_05750, WS51_05780, WS51_19905, WS51_23970.
Step 9: Lauroyl-CoA <=> 2-trans-Dodecenoyl-CoA. Lauroyl-CoA + FAD <=> 2-trans-Dodecenoyl-CoA + FADH2 (R03857, EC 1.3.8.7). Catalysed by acyl-CoA dehydrogenase: WS51_00415, WS51_04435.
Step 10: 2-trans-Dodecenoyl-CoA <=> (S)-3-Hydroxydodecanoyl-CoA. (S)-3-Hydroxydodecanoyl-CoA <=> 2-trans-Dodecenoyl-CoA + H2O (R04170, EC 4.2.1.17). Catalysed by enoyl-CoA hydratase: WS51_13065.
Step 11: (S)-3-Hydroxydodecanoyl-CoA <=> 3-Oxododecanoyl-CoA. (S)-3-Hydroxydodecanoyl-CoA + NAD+ <=> 3-Oxododecanoyl-CoA + NADH + H+ (R04741, EC 1.1.1.35). Catalysed by 3-hydroxyacyl-CoA dehydrogenase: WS51_19915, WS51_23975, WS51_24750.
Step 12: 3-Oxododecanoyl-CoA <=> Decanoyl-CoA + Acetyl-CoA. Decanoyl-CoA + Acetyl-CoA <=> CoA + 3-Oxododecanoyl-CoA (R04742, EC 2.3.1.16). Catalysed by acetyl-CoA acyltransferase: WS51_05750, WS51_05780, WS51_19905, WS51_23970.
Step 13: Decanoyl-CoA <=> trans-Dec-2-enoyl-CoA. Decanoyl-CoA + FAD <=> trans-Dec-2-enoyl-CoA + FADH2 (R04754, EC 1.3.8.7). Catalysed by acyl-CoA dehydrogenase: WS51_00415, WS51_04435.
Step 14: trans-Dec-2-enoyl-CoA <=> (S)-Hydroxydecanoyl-CoA. (S)-Hydroxydecanoyl-CoA <=> trans-Dec-2-enoyl-CoA + H2O (R04744, EC 4.2.1.17). Catalysed by enoyl-CoA hydratase: WS51_13065.
Step 15: (S)-Hydroxydecanoyl-CoA <=> 3-Oxodecanoyl-CoA. (S)-Hydroxydecanoyl-CoA + NAD+ <=> 3-Oxodecanoyl-CoA + NADH + H+ (R04743, EC 1.1.1.35). Catalysed by 3-hydroxyacyl-CoA dehydrogenase: WS51_19915, WS51_23975, WS51_24750.
Step 16: 3-Oxodecanoyl-CoA <=> Octanoyl-CoA + Acetyl-CoA. Octanoyl-CoA + Acetyl-CoA <=> CoA + 3-Oxodecanoyl-CoA (R03778, EC 2.3.1.16). Catalysed by acetyl-CoA acyltransferase: WS51_05750, WS51_05780, WS51_19905, WS51_23970.
Step 17: Octanoyl-CoA <=> trans-Oct-2-enoyl-CoA. Octanoyl-CoA + FAD <=> trans-Oct-2-enoyl-CoA + FADH2 (R03777, EC 1.3.8.7). Catalysed by acyl-CoA dehydrogenase: WS51_00415, WS51_04435.
Step 18: trans-Oct-2-enoyl-CoA <=> (S)-3-Hydroxyoctanoyl-CoA. (S)-3-Hydroxyoctanoyl-CoA <=> trans-Oct-2-enoyl-CoA + H2O (R04746, EC 4.2.1.17). Catalysed by enoyl-CoA hydratase: WS51_13065.
Step 19: (S)-3-Hydroxyoctanoyl-CoA <=> 3-Oxooctanoyl-CoA. (S)-3-Hydroxyoctanoyl-CoA + NAD+ <=> 3-Oxooctanoyl-CoA + NADH + H+ (R04745, EC 1.1.1.35). Catalysed by 3-hydroxyacyl-CoA dehydrogenase: WS51_19915, WS51_23975, WS51_24750.
Step 20: 3-Oxooctanoyl-CoA <=> Hexanoyl-CoA + Acetyl-CoA. Hexanoyl-CoA + Acetyl-CoA <=> CoA + 3-Oxooctanoyl-CoA (R04747, EC 2.3.1.16). Catalysed by acetyl-CoA acyltransferase: WS51_05750, WS51_05780, WS51_19905, WS51_23970.
Step 21: Hexanoyl-CoA <=> trans-Hex-2-enoyl-CoA. Hexanoyl-CoA + FAD <=> trans-Hex-2-enoyl-CoA + FADH2 (R04751, EC 1.3.8.7). Catalysed by acyl-CoA dehydrogenase: WS51_00415, WS51_04435.
Step 22: trans-Hex-2-enoyl-CoA <=> (S)-Hydroxyhexanoyl-CoA. (S)-Hydroxyhexanoyl-CoA <=> trans-Hex-2-enoyl-CoA + H2O (R04749, EC 4.2.1.17). Catalysed by enoyl-CoA hydratase: WS51_13065.
Step 23: (S)-Hydroxyhexanoyl-CoA <=> 3-Oxohexanoyl-CoA. (S)-Hydroxyhexanoyl-CoA + NAD+ <=> 3-Oxohexanoyl-CoA + NADH + H+ (R04748, EC 1.1.1.35). Catalysed by 3-hydroxyacyl-CoA dehydrogenase: WS51_19915, WS51_23975, WS51_24750.
Step 24: 3-Oxohexanoyl-CoA <=> Butanoyl-CoA + Acetyl-CoA. Acetyl-CoA + Butanoyl-CoA <=> CoA + 3-Oxohexanoyl-CoA (R01177, EC 2.3.1.16, 2.3.1.9). Catalysed by acetyl-CoA C-acetyltransferase: WS51_05750, WS51_05780, WS51_19350, WS51_19905, WS51_24210, WS51_26465, WS51_29905; acetyl-CoA acyltransferase: WS51_05750, WS51_05780, WS51_19905, WS51_23970.
Step 25: Butanoyl-CoA <=> Crotonoyl-CoA. Butanoyl-CoA + FAD <=> FADH2 + Crotonoyl-CoA (R01175, EC 1.3.8.7). Catalysed by acyl-CoA dehydrogenase: WS51_00415, WS51_04435.
Step 26: Crotonoyl-CoA <=> (S)-3-Hydroxybutanoyl-CoA. (S)-3-Hydroxybutanoyl-CoA <=> Crotonoyl-CoA + H2O (R03026, EC 4.2.1.17). Catalysed by enoyl-CoA hydratase: WS51_13065.
Step 27: (S)-3-Hydroxybutanoyl-CoA <=> Acetoacetyl-CoA. (S)-3-Hydroxybutanoyl-CoA + NAD+ <=> Acetoacetyl-CoA + NADH + H+ (R01975, EC 1.1.1.35). Catalysed by 3-hydroxyacyl-CoA dehydrogenase: WS51_19915, WS51_23975, WS51_24750.
Step 28: Acetoacetyl-CoA <=> Acetyl-CoA. 2 Acetyl-CoA <=> CoA + Acetoacetyl-CoA (R00238, EC 2.3.1.16, 2.3.1.9). Catalysed by acetyl-CoA C-acetyltransferase: WS51_05750, WS51_05780, WS51_19350, WS51_19905, WS51_24210, WS51_26465, WS51_29905; acetyl-CoA acyltransferase: WS51_05750, WS51_05780, WS51_19905, WS51_23970.

[Catechol meta-cleavage, catechol => acetyl-CoA / 4-methylcatechol => propanoyl-CoA (module M00569, complete in this genome)]
Step 1: Catechol <=> 2-Hydroxymuconate semialdehyde. Catechol + Oxygen <=> 2-Hydroxymuconate semialdehyde (R00816, EC 1.13.11.2). Catalysed by catechol 2,3-dioxygenase: WS51_00545.
Step 2: 2-Hydroxymuconate semialdehyde <=> 2-Hydroxymuconate. 2-Hydroxymuconate semialdehyde + NAD+ + H2O <=> 2-Hydroxymuconate + NADH + H+ (R02762, EC 1.2.1.85). Catalysed by aminomuconate-semialdehyde/2-hydroxymuconate-6-semialdehyde dehydrogenase: WS51_00555.
Step 3: 2-Hydroxymuconate <=> gamma-Oxalocrotonate (R03966, EC 5.3.2.6). Catalysed by 4-oxalocrotonate tautomerase: WS51_00580, WS51_01705, WS51_02715, WS51_06675.
Step 4: gamma-Oxalocrotonate <=> 2-Hydroxy-2,4-pentadienoate. gamma-Oxalocrotonate <=> 2-Hydroxy-2,4-pentadienoate + CO2 (R02602, EC 4.1.1.77). Catalysed by 2-oxo-3-hexenedioate decarboxylase: WS51_00575.
- Alternative to steps 2-4: 2-Hydroxymuconate semialdehyde <=> 2-Hydroxy-2,4-pentadienoate. 2-Hydroxy-2,4-pentadienoate + Formate <=> 2-Hydroxymuconate semialdehyde + H2O (R02604, EC 3.7.1.9). Catalysed by 2-hydroxymuconate-semialdehyde hydrolase: WS51_00585.
Step 5: 2-Hydroxy-2,4-pentadienoate <=> 4-Hydroxy-2-oxopentanoate. 2-Hydroxy-2,4-pentadienoate + H2O <=> 4-Hydroxy-2-oxopentanoate (R02601, EC 4.2.1.80). Catalysed by 2-oxopent-4-enoate/cis-2-oxohex-4-enoate hydratase: WS51_00560, WS51_05695.
Step 6: 4-Hydroxy-2-oxopentanoate <=> Pyruvate + Acetaldehyde. Acetaldehyde + Pyruvate <=> 4-Hydroxy-2-oxopentanoate (R00750, EC 4.1.3.39). Catalysed by 4-hydroxy-2-oxovalerate/4-hydroxy-2-oxohexanoate aldolase: WS51_00570, WS51_05705.
Step 7: Acetaldehyde <=> Acetyl-CoA. Acetaldehyde + CoA + NAD+ <=> Acetyl-CoA + NADH + H+ (R00228, EC 1.2.1.10). Catalysed by acetaldehyde/propanal dehydrogenase: WS51_00565, WS51_05700.
Step 8: New starting compound: 4-Methylcatechol <=> 2-Hydroxy-5-methyl-cis,cis-muconic semialdehyde. 4-Methylcatechol + Oxygen <=> 2-Hydroxy-5-methyl-cis,cis-muconic semialdehyde (R05295, EC 1.13.11.2). Catalysed by catechol 2,3-dioxygenase: WS51_00545.
Step 9: 2-Hydroxy-5-methyl-cis,cis-muconic semialdehyde <=> 2-Hydroxy-5-methyl-cis,cis-muconate. 2-Hydroxy-5-methyl-cis,cis-muconic semialdehyde + NAD+ + H2O <=> 2-Hydroxy-5-methyl-cis,cis-muconate + NADH + H+ (R05353, EC 1.2.1.85). Catalysed by aminomuconate-semialdehyde/2-hydroxymuconate-6-semialdehyde dehydrogenase: WS51_00555.
Step 10: 2-Hydroxy-5-methyl-cis,cis-muconate <=> 2-Oxo-5-methyl-cis-muconate (R05389, EC 5.3.2.6). Catalysed by 4-oxalocrotonate tautomerase: WS51_00580, WS51_01705, WS51_02715, WS51_06675.
Step 11: 2-Oxo-5-methyl-cis-muconate <=> 2-Hydroxy-cis-hex-2,4-dienoate. 2-Oxo-5-methyl-cis-muconate <=> 2-Hydroxy-cis-hex-2,4-dienoate + CO2 (R05374, EC 4.1.1.77). Catalysed by 2-oxo-3-hexenedioate decarboxylase: WS51_00575.
- Alternative to steps 9-11: 2-Hydroxy-5-methyl-cis,cis-muconic semialdehyde <=> 2-Hydroxy-cis-hex-2,4-dienoate. 2-Hydroxy-5-methyl-cis,cis-muconic semialdehyde + H2O <=> Formate + 2-Hydroxy-cis-hex-2,4-dienoate (R05865, EC 3.7.1.9). Catalysed by 2-hydroxymuconate-semialdehyde hydrolase: WS51_00585.
Step 12: 2-Hydroxy-cis-hex-2,4-dienoate <=> 4-Hydroxy-2-oxohexanoic acid. 2-Hydroxy-cis-hex-2,4-dienoate + H2O <=> 4-Hydroxy-2-oxohexanoic acid (R05864, EC 4.2.1.132). Catalysed by 2-oxopent-4-enoate/cis-2-oxohex-4-enoate hydratase: WS51_00560, WS51_05695.
Step 13: 4-Hydroxy-2-oxohexanoic acid <=> Pyruvate + Propanal. Propanal + Pyruvate <=> 4-Hydroxy-2-oxohexanoic acid (R05298, EC 4.1.3.43). Catalysed by 4-hydroxy-2-oxovalerate/4-hydroxy-2-oxohexanoate aldolase: WS51_00570, WS51_05705.
Step 14: Propanal <=> Propanoyl-CoA. Propanal + NAD+ + CoA <=> Propanoyl-CoA + NADH + H+ (R09097, EC 1.2.1.87). Catalysed by acetaldehyde/propanal dehydrogenase: WS51_00565, WS51_05700.

[Citrate cycle (TCA cycle, Krebs cycle) (module M00009, complete in this genome)]
Step 1: Acetyl-CoA + Oxaloacetate <=> Citrate. Citrate + CoA <=> Acetyl-CoA + H2O + Oxaloacetate (R00351, EC 2.3.3.1, 2.3.3.5). Catalysed by citrate synthase: gltA (WS51_03130), WS51_23115; 2-methylcitrate synthase: WS51_10210.
Step 2: Citrate <=> Isocitrate. Citrate <=> cis-Aconitate + H2O (R01325, EC 4.2.1.3). Catalysed by aconitate hydratase: acnA (WS51_03075); aconitate hydratase 2 / 2-methylisocitrate dehydratase: WS51_26705. Then: Isocitrate <=> cis-Aconitate + H2O (R01900, EC 4.2.1.3). Catalysed by aconitate hydratase: acnA; aconitate hydratase 2 / 2-methylisocitrate dehydratase: WS51_26705. Alternatively: Citrate <=> Isocitrate (R01324, EC 4.2.1.3). Catalysed by aconitate hydratase: acnA; aconitate hydratase 2 / 2-methylisocitrate dehydratase: WS51_26705.
Step 3: Isocitrate <=> 2-Oxoglutarate. Isocitrate + NADP+ <=> Oxalosuccinate + NADPH + H+ (R01899, EC 1.1.1.42). Catalysed by isocitrate dehydrogenase: WS51_23060, WS51_23065. Then: Oxalosuccinate <=> 2-Oxoglutarate + CO2 (R00268, EC 1.1.1.42). Catalysed by isocitrate dehydrogenase: WS51_23060, WS51_23065. Alternatively: Isocitrate + NADP+ <=> 2-Oxoglutarate + CO2 + NADPH + H+ (R00267, EC 1.1.1.42). Catalysed by isocitrate dehydrogenase: WS51_23060, WS51_23065.
Step 4: 2-Oxoglutarate + Enzyme N6-(lipoyl)lysine => [Dihydrolipoyllysine-residue succinyltransferase] S-succinyldihydrolipoyllysine. 2-Oxoglutarate + Thiamin diphosphate <=> 3-Carboxy-1-hydroxypropyl-ThPP + CO2 (R00621, EC 1.2.4.2). Catalysed by 2-oxoglutarate dehydrogenase E1 component: sucA (WS51_17805). Then: 3-Carboxy-1-hydroxypropyl-ThPP + Enzyme N6-(lipoyl)lysine <=> [Dihydrolipoyllysine-residue succinyltransferase] S-succinyldihydrolipoyllysine + Thiamin diphosphate (R03316, EC 1.2.4.2). Catalysed by 2-oxoglutarate dehydrogenase E1 component: sucA. Alternatively: 2-Oxoglutarate + Enzyme N6-(lipoyl)lysine <=> [Dihydrolipoyllysine-residue succinyltransferase] S-succinyldihydrolipoyllysine + CO2 (R01700, EC 1.2.4.2). Catalysed by 2-oxoglutarate dehydrogenase E1 component: sucA.
Step 5: [Dihydrolipoyllysine-residue succinyltransferase] S-succinyldihydrolipoyllysine => Succinyl-CoA + Enzyme N6-(dihydrolipoyl)lysine. Succinyl-CoA + Enzyme N6-(dihydrolipoyl)lysine <=> CoA + [Dihydrolipoyllysine-residue succinyltransferase] S-succinyldihydrolipoyllysine (R02570, EC 2.3.1.61). Catalysed by 2-oxoglutarate dehydrogenase E2 component (dihydrolipoamide succinyltransferase): WS51_17810.
Step 6: Enzyme N6-(dihydrolipoyl)lysine <=> Enzyme N6-(lipoyl)lysine. Enzyme N6-(dihydrolipoyl)lysine + NAD+ <=> Enzyme N6-(lipoyl)lysine + NADH + H+ (R07618, EC 1.8.1.4). Catalysed by dihydrolipoyl dehydrogenase: WS51_16585, WS51_17815, WS51_21015.
Step 7: Succinyl-CoA <=> Succinate. ATP + Succinate + CoA <=> ADP + Orthophosphate + Succinyl-CoA (R00405, EC 6.2.1.5). Catalysed by succinyl-CoA synthetase alpha subunit: WS51_23655; succinyl-CoA synthetase beta subunit: sucC (WS51_23660). Alternatively: Succinyl-CoA + Acetate <=> Acetyl-CoA + Succinate (R10343, EC 2.8.3.18). Catalysed by succinyl-CoA:acetate CoA-transferase: WS51_03945.
Step 8: Succinate <=> Fumarate. Quinone + Succinate <=> Hydroquinone + Fumarate (R02164, EC 1.3.5.1). Catalysed by succinate dehydrogenase flavoprotein subunit: WS51_03115; succinate dehydrogenase iron-sulfur subunit: sdhB (WS51_03120), sdhB (WS51_27210); succinate dehydrogenase cytochrome b subunit: WS51_03105; succinate dehydrogenase membrane anchor subunit: WS51_03110.
Step 9: Fumarate <=> (S)-Malate. (S)-Malate <=> Fumarate + H2O (R01082, EC 4.2.1.2). Catalysed by fumarate hydratase, class I: WS51_21335; fumarate hydratase, class II: WS51_15695.
Step 10: (S)-Malate <=> Oxaloacetate. (S)-Malate + NAD+ <=> Oxaloacetate + NADH + H+ (R00342, EC 1.1.1.37). Catalysed by malate dehydrogenase: WS51_03095, WS51_28535. Alternatively: (S)-Malate + Quinone <=> Oxaloacetate + Hydroquinone (R00361, EC 1.1.5.4). Catalysed by malate dehydrogenase (quinone): WS51_00615.

[Tetrahydrofolate biosynthesis, GTP => THF (module M00126, complete in this genome)]
Step 1: GTP <=> Formamidopyrimidine nucleoside triphosphate. GTP + H2O <=> Formamidopyrimidine nucleoside triphosphate (R00428, EC 3.5.4.16). Catalysed by GTP cyclohydrolase IA: WS51_00230, WS51_05330; GTP cyclohydrolase IB: WS51_02835.
Step 2: Formamidopyrimidine nucleoside triphosphate <=> 2,5-Diaminopyrimidine nucleoside triphosphate. Formamidopyrimidine nucleoside triphosphate + H2O <=> 2,5-Diaminopyrimidine nucleoside triphosphate + Formate (R05046, EC 3.5.4.16). Catalysed by GTP cyclohydrolase IA: WS51_00230, WS51_05330; GTP cyclohydrolase IB: WS51_02835.
Step 3: 2,5-Diaminopyrimidine nucleoside triphosphate <=> 2,5-Diamino-6-(5'-triphosphoryl-3',4'-trihydroxy-2'-oxopentyl)-amino-4-oxopyrimidine (R05048, EC 3.5.4.16). Catalysed by GTP cyclohydrolase IA: WS51_00230, WS51_05330; GTP cyclohydrolase IB: WS51_02835.
Step 4: 2,5-Diamino-6-(5'-triphosphoryl-3',4'-trihydroxy-2'-oxopentyl)-amino-4-oxopyrimidine <=> 7,8-Dihydroneopterin 3'-triphosphate. 7,8-Dihydroneopterin 3'-triphosphate + H2O <=> 2,5-Diamino-6-(5'-triphosphoryl-3',4'-trihydroxy-2'-oxopentyl)-amino-4-oxopyrimidine (R04639, EC 3.5.4.16). Catalysed by GTP cyclohydrolase IA: WS51_00230, WS51_05330; GTP cyclohydrolase IB: WS51_02835.
Step 5: 7,8-Dihydroneopterin 3'-triphosphate <=> Dihydroneopterin phosphate. 7,8-Dihydroneopterin 3'-triphosphate + H2O <=> Dihydroneopterin phosphate + Diphosphate (R04638, EC 3.6.1.67). Catalysed by dihydroneopterin triphosphate diphosphatase: WS51_23995.
Step 6: Dihydroneopterin phosphate <=> 7,8-Dihydroneopterin. Reaction R04621. No gene is listed for this step.
Step 7: 7,8-Dihydroneopterin <=> 6-(Hydroxymethyl)-7,8-dihydropterin. 7,8-Dihydroneopterin <=> Glycolaldehyde + 6-(Hydroxymethyl)-7,8-dihydropterin (R03504, EC 4.1.2.25). Catalysed by 7,8-dihydroneopterin aldolase/epimerase/oxygenase: WS51_08900, WS51_25220.
Step 8: 6-(Hydroxymethyl)-7,8-dihydropterin <=> 6-Hydroxymethyl-7,8-dihydropterin diphosphate. ATP + 6-(Hydroxymethyl)-7,8-dihydropterin <=> AMP + 6-Hydroxymethyl-7,8-dihydropterin diphosphate (R03503, EC 2.7.6.3). Catalysed by 2-amino-4-hydroxy-6-hydroxymethyldihydropteridine diphosphokinase: WS51_14075.
Step 9: From the product of step 7: 6-(Hydroxymethyl)-7,8-dihydropterin <=> Dihydropteroate. 6-(Hydroxymethyl)-7,8-dihydropterin + 4-Aminobenzoate <=> Dihydropteroate + H2O (R03066, EC 2.5.1.15). Catalysed by dihydropteroate synthase: WS51_16825.
Step 10: From the product of step 8: 6-Hydroxymethyl-7,8-dihydropterin diphosphate <=> Dihydropteroate. 6-Hydroxymethyl-7,8-dihydropterin diphosphate + 4-Aminobenzoate <=> Diphosphate + Dihydropteroate (R03067, EC 2.5.1.15). Catalysed by dihydropteroate synthase: WS51_16825.
Step 11: Dihydropteroate <=> Dihydrofolate. ATP + Dihydropteroate + L-Glutamate <=> ADP + Orthophosphate + Dihydrofolate (R02237, EC 6.3.2.12, 6.3.2.17). Catalysed by dihydrofolate synthase / folylpolyglutamate synthase: WS51_03240.
Step 12: Dihydrofolate <=> Tetrahydrofolate. Tetrahydrofolate + NAD+ <=> Dihydrofolate + NADH + H+ (R00936, EC 1.5.1.3). Catalysed by dihydrofolate reductase: WS51_15660. Alternatively: Tetrahydrofolate + NADP+ <=> Dihydrofolate + NADPH + H+ (R00939, EC 1.5.1.3). Catalysed by dihydrofolate reductase: WS51_15660.

[De novo purine biosynthesis, PRPP + glutamine => IMP (module M00048, complete in this genome)]
Step 1: 5-Phospho-alpha-D-ribose 1-diphosphate + L-Glutamine <=> 5-Phosphoribosylamine. 5-Phosphoribosylamine + Diphosphate + L-Glutamate <=> L-Glutamine + 5-Phospho-alpha-D-ribose 1-diphosphate + H2O (R01072, EC 2.4.2.14). Catalysed by amidophosphoribosyltransferase: WS51_03255.
Step 2: 5-Phosphoribosylamine <=> 5'-Phosphoribosylglycinamide. ATP + 5-Phosphoribosylamine + Glycine <=> ADP + Orthophosphate + 5'-Phosphoribosylglycinamide (R04144, EC 6.3.4.13). Catalysed by phosphoribosylamine---glycine ligase: WS51_21860.
Step 3: 5'-Phosphoribosylglycinamide <=> 5'-Phosphoribosyl-N-formylglycinamide. 10-Formyltetrahydrofolate + 5'-Phosphoribosylglycinamide <=> Tetrahydrofolate + 5'-Phosphoribosyl-N-formylglycinamide (R04325, EC 2.1.2.2). Catalysed by phosphoribosylglycinamide formyltransferase 1: WS51_22995. Alternatively: Formate + ATP + 5'-Phosphoribosylglycinamide <=> ADP + Orthophosphate + 5'-Phosphoribosyl-N-formylglycinamide (R06974, EC 6.3.1.21). Catalysed by phosphoribosylglycinamide formyltransferase 2: WS51_21985.
Step 4: 5'-Phosphoribosyl-N-formylglycinamide <=> 2-(Formamido)-N1-(5'-phosphoribosyl)acetamidine. ATP + 5'-Phosphoribosyl-N-formylglycinamide + L-Glutamine + H2O <=> ADP + Orthophosphate + 2-(Formamido)-N1-(5'-phosphoribosyl)acetamidine + L-Glutamate (R04463, EC 6.3.5.3). Catalysed by phosphoribosylformylglycinamidine synthase: WS51_19955.
